One subsystem of AGORA2 Escherichia coli KTE49, a genome-scale metabolic model of Escherichia coli KTE49, version 2.01: 20 reactions and 17 genes.

1. 1-deoxy-D-xylulose 5-phosphate synthase, EC 4.1.3.37
   Glyceraldehyde 3-phosphate + H+ + Pyruvate -> CO2 + 1-deoxy-D-xylulose 5-phosphate  (cytosol)
   Genes: 1182656.3.1130.peg

2. 1-deoxy-D-xylulose reductoisomerase, reversible, EC 1.1.1.267
   1-deoxy-D-xylulose 5-phosphate + H+ + NADPH <-> 2-C-methyl-D-erythritol 4-phosphate + NADP+  (cytosol)
   Genes: A1S7_RS20300 or WP_000811939.1

3. 2-C-methyl-D-erythritol 4-phosphate cytidylyltransferase, EC 2.7.7.60
   2-C-methyl-D-erythritol 4-phosphate + CTP + H+ -> 4-(cytidine 5-diphospho)-2-C-methyl-D-erythritol + Diphosphate  (cytosol)
   Genes: WP_000246149.1 or A1S7_RS07015

4. 4-(cytidine 5-diphospho)-2-C-methyl-D-erythritol kinase, EC 2.7.1.148
   4-(cytidine 5-diphospho)-2-C-methyl-D-erythritol + ATP -> 2-phospho-4-(cytidine 5-diphospho)-2-C-methyl-D-erythritol + ADP + H+  (cytosol)
   Genes: A1S7_RS14690

5. 2-C-methyl-D-erythritol 2,4-cyclodiphosphate synthase, EC 4.6.1.12
   2-phospho-4-(cytidine 5-diphospho)-2-C-methyl-D-erythritol -> 2-C-methyl-D-erythritol 2,4-cyclodiphosphate + CMP  (cytosol)
   Genes: WP_001219237.1 or A1S7_RS07020

6. 2C-methyl-D-erythritol 2,4 cyclodiphosphate dehydratase, EC 1.17.7.1
   2-C-methyl-D-erythritol 2,4-cyclodiphosphate + NADH -> 1-hydroxy-2-methyl-2-(E)-butenyl 4-diphosphate + H2O + NAD+  (cytosol)
   Genes: A1S7_RS07955

7. 1-hydroxy-2-methyl-2-(E)-butenyl 4-diphosphate reductase (dmpp), EC 1.17.1.2
   1-hydroxy-2-methyl-2-(E)-butenyl 4-diphosphate + H+ + NADH -> Dimethylallyl diphosphate + H2O + NAD+  (cytosol)
   Genes: A1S7_RS21070 or WP_001166395.1

8. Dimethylallyl-diphosphate:aspulvinone-E dimethylallyltransferase
   Aspulvinone E + 2 Dimethylallyl diphosphate <-> Aspulvinone H + 2 Diphosphate  (cytosol)
   Genes: A1S7_RS23315

9. 4-hydroxy-3-methylbut-2-enyl diphosphate reductase (NADP), reversible, EC 1.17.1.2
   1-hydroxy-2-methyl-2-(E)-butenyl 4-diphosphate + H+ + NADPH <-> Dimethylallyl diphosphate + H2O + NADP+  (cytosol)
   Genes: WP_001166395.1 or A1S7_RS21070

10. dimethylallyl-diphosphate:leachianone-G 2-dimethylallyltransferase
   Dimethylallyl diphosphate + Leachianone G <-> Diphosphate + Sophoraflavanone G  (cytosol)
   Genes: A1S7_RS22520

11. dimethylallyl-diphosphate:naringenin 8-dimethylallyltransferase
   Dimethylallyl diphosphate + Naringenin <-> Flavaprenin + Diphosphate  (cytosol)
   Genes: A1S7_RS00415 or WP_001305044.1

12. 1-hydroxy-2-methyl-2-(E)-butenyl 4-diphosphate reductase (ipdp), EC 1.17.1.2
   1-hydroxy-2-methyl-2-(E)-butenyl 4-diphosphate + H+ + NADH -> H2O + Isopentenyl diphosphate + NAD+  (cytosol)
   Genes: WP_001166395.1 or A1S7_RS21070

13. geranylgeranyltranstransferase, EC 2.5.1.81
   2-trans,6-trans,10-trans-geranylgeranyl diphosphate(3-) + Isopentenyl diphosphate -> all-trans-Pentaprenyl diphosphate + Diphosphate  (cytosol)
   Genes: A1S7_RS04350

14. trans-pentaprenyltranstransferase, EC 2.5.1.90
   Isopentenyl diphosphate + all-trans-Pentaprenyl diphosphate -> all-trans-Hexaprenyl diphosphate + Diphosphate  (cytosol)
   Genes: A1S7_RS04350

15. trans-hexaprenyltranstransferase, EC 2.5.1.30
   all-trans-Hexaprenyl diphosphate + Isopentenyl diphosphate -> all-trans-Heptaprenyl diphosphate + Diphosphate  (cytosol)
   Genes: A1S7_RS04350

16. all-trans-Heptaprenyltransferase, EC 2.5.1.90
   all-trans-Heptaprenyl diphosphate + Isopentenyl diphosphate -> all-trans-Octaprenyl diphosphate + Diphosphate  (cytosol)
   Genes: A1S7_RS04350

17. prenyl transferase, EC 2.5.1.30
   Farnesyl diphosphate + 4 Isopentenyl diphosphate -> all-trans-Heptaprenyl diphosphate + 4 Diphosphate  (cytosol)

18. isopentenyl-diphosphateNAD(P)+ oxidoreductase, EC 1.17.1.2
   1-hydroxy-2-methyl-2-(E)-butenyl 4-diphosphate + H+ + NADPH -> H2O + Isopentenyl diphosphate + NADP+  (cytosol)
   Genes: WP_001166395.1 or A1S7_RS21070

19. S-prenyl-L-cysteine:oxygen oxidoreductase
   H2O + O2 + Prenyl-L-cysteine -> L-cysteine + Hydrogen peroxide + Prenal  (cytosol)
   Genes: WP_001295196.1

20. solanesyl-diphosphate:4-hydroxybenzoate nonaprenyltransferase
   4-hydroxybenzoate + all-trans-Nonaprenyl diphosphate; solanesyl diphosphate <-> Nonaprenyl-4-hydroxybenzoate + Diphosphate  (cytosol)
   Genes: A1S7_RS23315

Genes: A1S7_RS14690, A1S7_RS23315, A1S7_RS21070, WP_001166395.1, A1S7_RS20300, WP_000811939.1, 1182656.3.1130.peg, A1S7_RS04350, A1S7_RS22520, A1S7_RS07955, WP_001219237.1, A1S7_RS07020, WP_000246149.1, A1S7_RS07015, A1S7_RS00415, WP_001305044.1, WP_001295196.1

Subsystem: Terpenoid backbone biosynthesis